One subsystem of AGORA2 Enterococcus faecalis OG1X, a genome-scale metabolic model of Enterococcus faecalis OG1X, version 2.01: 65 reactions and 45 genes.

- dTDP-4-amino-4,6-dideoxy-D-galactose <=> dTDP-3-oxo-4,6-dideoxy-D-glucose + Ammonium in the cytosol. dTDP-4-amino-4,6-dideoxy-D-glucose ammonia-lyase(dTDP-3-oxo-4,6-dideoxy-D-glucose-forming), encoded by OG1X_RS15405 or WP_002414092.1.
- N-Acetyl-beta-D-mannosaminyl-1,4-N-acetyl-D- glucosaminyldiphosphoundecaprenol + 45 CDPglycerol <=> 45 CMP + 45 H+ + Prenol-45n teichoic acid in the cytosol. CDP-glycerol polyglycerophosphate glycerophosphotransferase, encoded by unknown gene and OG1X_RS04970.
- 45 D-alanine + 45 ATP + Prenol-45n teichoic acid => 45 AMP + 45 H2O + 45 Diphosphate + Prenol-45n teichoic acid-alanine substituted in the cytosol. D-alanine-polyphosphoribitol ligase, encoded by OG1X_RS08675 and (WP_002356389.1 or OG1X_RS08665) and OG1X_RS08670 and OG1X_RS08660.
- Peptidoglycan polymer (n-1 subunits) + Prenol-45n teichoic acid-alanine substituted <=> glycerol teichoic acid (n=45), linked, D-ala substituted + Undecaprenyl phosphate in the cytosol. Teichoic acid D-alanine substituted export, encoded by OG1X_RS04900 and OG1X_RS04895.
- UDP-N-acetyl-alpha-D-glucosamine(2-) + Undecaprenyl phosphate => UMP + Undecaprenyl diphospho N-acetyl-glucosamine in the cytosol. UDP-N-acetylglucosamine:undecaprenylphosphate N-acetylglucosamine -1-phosphate transferase (EC 2.7.8.33), encoded by OG1X_RS04840 or (WP_002356916.1 or WP_002385799.1).
- H2O + 30 UDP-N-acetyl-D-galactosamine(2-) + 30 UDPglucose <=> minor teichoic acid (acetylgalactosamine glucose phosphate, n=30) + 30 UDP + 30 UMP in the cytosol. Minor teichoic acid synthesis (n=30), no gene assigned.
- Undecaprenyl phosphate + UDP-N-acetylmuramoyl-L-alanyl-D-glutamyl-meso-2,6-diaminopimeloyl-D-alanyl-D-alanine => Undecaprenyl-diphospho-N-acetylmuramoyl-L-alanyl-D-glutamyl-meso-2,6-diaminopimeloyl-D-alanyl-D-alanine + UMP in the cytosol. phospho-N-acetylmuramoyl-pentapeptide-transferase (meso-2,6-diaminopimelate) (EC 2.7.8.13), no gene assigned.
- UDP-N-acetyl-alpha-D-glucosamine(2-) + Undecaprenyl-diphospho-N-acetylmuramoyl-L-alanyl-D-glutamyl-meso-2,6-diaminopimeloyl-D-alanyl-D-alanine => H+ + Undecaprenyl-diphospho-N-acetylmuramoyl-(N-acetylglucosamine)-L-ala-D-glu-meso-2,6-diaminopimeloyl-D-ala-D-ala + UDP in the cytosol. UDP-N-acetylglucosamine-N-acetylmuramyl-(pentapeptide)pyrophosphoryl-undecaprenol N-acetylglucosamine transferase (EC 2.4.1.227), encoded by OG1X_RS13525 or WP_002355896.1.
- ATP + Ammonium + Undecaprenyl-diphospho-N-acetylmuramoyl-(N-acetylglucosamine)-L-ala-D-glu-meso-2,6-diaminopimeloyl-D-ala-D-ala => ADP + H+ + phosphate + Undecaprenyl-diphospho-N-acetylmuramoyl-(N-acetylglucosamine)-L-alanyl-D-glutaminyl-meso-2,6-diaminopimeloyl-D-alanyl-D-alanine in the cytosol. glutamine synthetase (uaagmda) (EC 6.3.1.2), encoded by OG1X_RS05015.
- Peptidoglycan polymer (n-1 subunits) + H+ + Undecaprenyl-diphospho-N-acetylmuramoyl-(N-acetylglucosamine)-L-ala-D-glu-meso-2,6-diaminopimeloyl-D-ala-D-ala => Peptidoglycan polymer (n subunits) + CO2 + Undecaprenyl diphosphate in the cytosol. Peptidoglycan subunit synthesis, encoded by OG1X_RS10055 or OG1X_RS11975 or OG1X_RS14685.
- H2O + Undecaprenyl diphosphate => H+ + phosphate + Undecaprenyl phosphate in the cytosol. undecaprenyl-diphosphatase (EC 3.6.1.27), encoded by WP_002356708.1 or OG1X_RS06115.
- Peptidoglycan polymer (n-1 subunits) + Prenol-45n teichoic acid-glucose substituted <=> glycerol teichoic acid (n=45), linked, glucose substituted + Undecaprenyl phosphate in the cytosol. Teichoic acid glucose substituted export, encoded by OG1X_RS04900 and OG1X_RS04895.
- Peptidoglycan polymer (n-1 subunits) + Prenol-45n teichoic acid <=> glycerol teichoic acid (n=45), linked, unsubstituted + Undecaprenyl phosphate in the cytosol. Teichoic acid unsubstituted export, encoded by OG1X_RS04895 and OG1X_RS04900.
- Prenol-45n teichoic acid + 45 UDPglucose <=> 45 H+ + Prenol-45n teichoic acid-glucose substituted + 45 UDP in the cytosol. Polyglycerol-phosphate alpha-glucosyltransferase, no gene assigned.
- Ethanolamine => Acetaldehyde + Ammonium in the cytosol. Ethanolamine ammonia-lyase (EC 4.3.1.7), encoded by OG1X_RS13290 or (WP_002363986.1 or OG1X_RS13295) or (OG1X_RS09130 or WP_002356808.1).
- Acetyl-CoA + D-Glucosamine 1-phosphate => N-Acetyl-D-glucosamine 1-phosphate + CoA + H+ in the cytosol. glucosamine-1-phosphate N-acetyltransferase (EC 2.3.1.157), encoded by 1027372.3.2053_5_4.peg.
- ATP + Ammonium + Undecaprenyl-diphospho-N-acetylmuramoyl-(N-acetylglucosamine)-L-alanyl-D-glutamyl-L-lysyl-D-alanyl-D-alanine => ADP + H+ + phosphate + Undecaprenyl-diphospho-N-acetylmuramoyl-(N-acetylglucosamine)-L-alanyl-D-glutaminyl-L-lysyl-D-alanyl-D-alanine in the cytosol. glutamine synthetase (uaaAgld) (EC 6.3.1.2), encoded by OG1X_RS05015.
- Glycerol 3-phosphate + fa6coa,Iso-C16:0 CoA Isohexadecanoyl-CoA <=> 1-hexadecanoyl-sn-glycerol 3-phosphate + CoA in the cytosol. Hexadecanoyl(palmitoyl)-glycerol-3-phosphate O-acyltransferase, encoded by WP_002360243.1 or (OG1X_RS11000 and OG1X_RS13235).
- 1,2-Diisoheptadecanoyl-sn-glycerol + UDPglucose <=> H+ + Monoglucosyl-1,2 diisoheptadecanoylglycerol + UDP in the cytosol. isoheptadecanoyl-UDP-glucosyltransferase (monoglucosyl), no gene assigned.
- Monoglucosyl-1,2 diisoheptadecanoylglycerol + UDPglucose <=> Diglucosyl-1,2 diisoheptadecanoylglycerol + H+ + UDP in the cytosol. isoheptadecanoyl-UDP-glucosyltransferase (diglucosyl), no gene assigned.
- 24 CDPglycerol + Diglucosyl-1,2 diisoheptadecanoylglycerol <=> 24 CMP + 24 H+ + Isoheptadecanoyllipoteichoic acid (n=24), linked, unsubstituted in the cytosol. isoheptadecanoyl-lipoteichoic acid synthesis (n=24), linked, unsubstituted (EC 2.7.8.12), encoded by OG1X_RS04970.
- Isoheptadecanoyllipoteichoic acid (n=24), linked, unsubstituted + 24 UDPglucose <=> 24 H+ + Isoheptadecanoyllipoteichoic acid (n=24), linked, glucose substituted + 24 UDP in the cytosol. Isoheptadecanoyl-lipoteichoic acid synthesis n=24 linked glucose substituted, no gene assigned.
- 24 D-alanine + 24 ATP + Isoheptadecanoyllipoteichoic acid (n=24), linked, unsubstituted => 24 AMP + 24 H2O + Isoheptadecanoyllipoteichoic acid (n=24), linked, D-alanine substituted + 24 Diphosphate in the cytosol. Isoheptadecanoyl-lipoteichoic acid synthesis n=24 unlinked D-alanine substituted, encoded by OG1X_RS08660.
- Isoheptadecanoyllipoteichoic acid (n=24), linked, unsubstituted + 24 UDP-N-acetyl-alpha-D-glucosamine(2-) <=> 24 H+ + Isoheptadecanoyllipoteichoic acid (n=24), linked, N-acetyl-D-glucosamine + 24 UDP in the cytosol. isoheptadecanoyl-lipoteichoic acid synthesis (n=24), linked, N-acetylglucosamine substituted (EC 2.7.8.-), encoded by OG1X_RS04840.
- D-Glucosamine 1-phosphate <=> D-Glucosamine 6-phosphate in the cytosol. phosphoglucosamine mutase (EC 5.4.2.10), encoded by 1027372.3.1303_3.peg or 1027372.3.308_3.peg or 1027372.3.498_3.peg.
- Glycerol 3-phosphate + Stearoyl-CoA (n-C18:0CoA) => 1-octadecanoyl-sn-glycerol 3-phosphate + CoA in the cytosol. Stearoyl-glycerol-3-phosphate O-acyltransferase, encoded by WP_002360243.1 or (OG1X_RS13235 and OG1X_RS11000).
- 1,2-Diacyl-sn-glycerol (dioctadecanoyl, n-C18:0) + UDPglucose => H+ + Monoglucosyl-1,2 distearoylglycerol + UDP in the cytosol. Stearoyl-UDP-glucosyltransferase monoglucosyl, no gene assigned.
- Monoglucosyl-1,2 distearoylglycerol + UDPglucose => Diglucosyl-1,2 distearoylglycerol + H+ + UDP in the cytosol. Stearoyl-UDP-glucosyltransferase diglucosyl, no gene assigned.
- 24 CDPglycerol + Diglucosyl-1,2 distearoylglycerol <=> 24 CMP + 24 H+ + Stearoyllipoteichoic acid (n=24), linked, unsubstituted in the cytosol. stearoyl-lipoteichoic acid synthesis (n=24), linked, unsubstituted (EC 2.7.8.12), encoded by OG1X_RS04970.
- Stearoyllipoteichoic acid (n=24), linked, unsubstituted + 24 UDPglucose <=> 24 H+ + Stearoyllipoteichoic acid (n=24), linked, glucose substituted + 24 UDP in the cytosol. Stearoyl-lipoteichoic acsd synthesis n=24 linked glucose substituted, no gene assigned.
- 24 D-alanine + 24 ATP + Stearoyllipoteichoic acid (n=24), linked, unsubstituted => 24 AMP + 24 H2O + 24 Diphosphate + Stearoyllipoteichoic acid (n=24), linked, D-alanine substituted in the cytosol. Stearoyl-lipoteichoic acid synthesis n=24 unlinked D-alanine substituted, encoded by OG1X_RS08660.
- Stearoyllipoteichoic acid (n=24), linked, unsubstituted + 24 UDP-N-acetyl-alpha-D-glucosamine(2-) <=> 24 H+ + Stearoyllipoteichoic acid (n=24), linked, N-acetyl-D-glucosamine + 24 UDP in the cytosol. stearoyl-lipoteichoic acid synthesis (n=24), linked, N-acetylglucosamine substituted (EC 2.7.8.-), encoded by OG1X_RS04840.
- Glycerol 3-phosphate + Tetradecanoyl-CoA (n-C14:0CoA) <=> 1-tetradecanoyl-sn-glycerol 3-phosphate + CoA in the cytosol. Tetradecanoyl-CoA(myristoyl)-glycerol-3-phosphate O-acyltransferase, encoded by WP_002360243.1 or (OG1X_RS13235 and OG1X_RS11000).
- dTDP-4-dehydro-6-deoxy-alpha-D-glucose(2-) => dTDP-4-dehydro-6-deoxy-L-mannose(2-) in the cytosol. DTDP-4-Dehydrorhamnose 3, 5-Epimerase (EC 5.1.3.13), encoded by WP_002356893.1 or OG1X_RS04865.
- 24 CDPglycerol + Diglucosyl-1,2 dimyristoylglycerol <=> 24 CMP + 24 H+ + Myristoyllipoteichoic acid (n=24), linked, unsubstituted in the cytosol. myristoyl-lipoteichoic acid synthesis (n=24), linked, unsubstituted (EC 2.7.8.12), encoded by OG1X_RS04970.
- 24 D-alanine + 24 ATP + Myristoyllipoteichoic acid (n=24), linked, unsubstituted => 24 AMP + 24 H2O + Myristoyllipoteichoic acid (n=24), linked, D-alanine substituted + 24 Diphosphate in the cytosol. Myristoyl-lipoteichoic acid synthesis n=24 unlinked D-alanine substituted, encoded by OG1X_RS08660.
- Myristoyllipoteichoic acid (n=24), linked, unsubstituted + 24 UDP-N-acetyl-alpha-D-glucosamine(2-) <=> 24 H+ + Myristoyllipoteichoic acid (n=24), linked, N-acetyl-D-glucosamine + 24 UDP in the cytosol. myristoyl-lipoteichoic acid synthesis (n=24), linked, N-acetylglucosamine substituted (EC 2.7.8.-), encoded by OG1X_RS04840.
- 24 CDPglycerol + Diglucosyl-1,2 dipalmitoylglycerol <=> 24 CMP + 24 H+ + Palmitoyllipoteichoic acid (n=24), linked, unsubstituted in the cytosol. palmitoyl-lipoteichoic acid synthesis (n=24), linked, unsubstituted (EC 2.7.8.12), encoded by OG1X_RS04970.
- 24 D-alanine + 24 ATP + Palmitoyllipoteichoic acid (n=24), linked, unsubstituted => 24 AMP + 24 H2O + Palmitoyllipoteichoic acid (n=24), linked, D-alanine substituted + 24 Diphosphate in the cytosol. Palmitoyl-lipoteichoic acid synthesis n=24 unlinked D-alanine substituted, encoded by OG1X_RS08660.
- Palmitoyllipoteichoic acid (n=24), linked, unsubstituted + 24 UDP-N-acetyl-alpha-D-glucosamine(2-) <=> 24 H+ + Palmitoyllipoteichoic acid (n=24), linked, N-acetyl-D-glucosamine + 24 UDP in the cytosol. palmitoyl-lipoteichoic acid synthesis (n=24), linked, N-acetylglucosamine substituted (EC 2.7.8.-), encoded by OG1X_RS04840.
- 24 CDPglycerol + Diglucosyl-1,2 dianteisopentadecanoylglycerol <=> Anteisopentadecanoyllipoteichoic acid (n=24), linked, unsubstituted + 24 CMP + 24 H+ in the cytosol. anteisopentadecanoyl-lipoteichoic acid synthesis (n=24), linked, unsubstituted (EC 2.7.8.12), encoded by OG1X_RS04970.
- Anteisopentadecanoyllipoteichoic acid (n=24), linked, unsubstituted + 24 D-alanine + 24 ATP => Anteisopentadecanoyllipoteichoic acid (n=24), linked, D-alanine substituted + 24 AMP + 24 H2O + 24 Diphosphate in the cytosol. Anteisopentadecanoyl-lipoteichoic acid synthesis n=24 unlinked D-alanine substituted, encoded by OG1X_RS08660.
- Anteisopentadecanoyllipoteichoic acid (n=24), linked, unsubstituted + 24 UDP-N-acetyl-alpha-D-glucosamine(2-) <=> Anteisopentadecanoyllipoteichoic acid (n=24), linked, N-acetyl-D-glucosamine + 24 H+ + 24 UDP in the cytosol. anteisopentadecanoyl-lipoteichoic acid synthesis (n=24), linked, N-acetylglucosamine substituted (EC 2.7.8.-), encoded by OG1X_RS04840.
- 24 CDPglycerol + Diglucosyl-1,2 dianteisoheptadecanoylglycerol <=> Anteisoheptadecanoyllipoteichoic acid (n=24), linked, unsubstituted + 24 CMP + 24 H+ in the cytosol. anteisoheptadecanoyl-lipoteichoic acid synthesis (n=24), linked, unsubstituted (EC 2.7.8.12), encoded by OG1X_RS04970.
- Anteisoheptadecanoyllipoteichoic acid (n=24), linked, unsubstituted + 24 UDPglucose <=> Anteisoheptadecanoyllipoteichoic acid (n=24), linked, glucose substituted + 24 H+ + 24 UDP in the cytosol. Anteisoheptadecanoyl-lipoteichoic acid synthesis n=24 linked glucose substituted, no gene assigned.
- Anteisoheptadecanoyllipoteichoic acid (n=24), linked, unsubstituted + 24 D-alanine + 24 ATP => Anteisoheptadecanoyllipoteichoic acid (n=24), linked, D-alanine substituted + 24 AMP + 24 H2O + 24 Diphosphate in the cytosol. Anteisoheptadecanoyl-lipoteichoic acid synthesis n=24 unlinked D-alanine substituted, encoded by OG1X_RS08660.
- Anteisoheptadecanoyllipoteichoic acid (n=24), linked, unsubstituted + 24 UDP-N-acetyl-alpha-D-glucosamine(2-) <=> Anteisoheptadecanoyllipoteichoic acid (n=24), linked, N-acetyl-D-glucosamine + 24 H+ + 24 UDP in the cytosol. anteisoheptadecanoyl-lipoteichoic acid synthesis (n=24), linked, N-acetylglucosamine substituted (EC 2.7.8.-), encoded by OG1X_RS04840.
- 24 CDPglycerol + Diglucosyl-1,2 diisotetradecanoylglycerol <=> 24 CMP + 24 H+ + Isotetradecanoyllipoteichoic acid (n=24), linked, unsubstituted in the cytosol. isotetradecanoyl-lipoteichoic acid synthesis (n=24), linked, unsubstituted (EC 2.7.8.12), encoded by OG1X_RS04970.
- 24 D-alanine + 24 ATP + Isotetradecanoyllipoteichoic acid (n=24), linked, unsubstituted => 24 AMP + 24 H2O + Isotetradecanoyllipoteichoic acid (n=24), linked, D-alanine substituted + 24 Diphosphate in the cytosol. Isotetradecanoyl-lipoteichoic acid synthesis n=24 unlinked D-alanine substituted, encoded by OG1X_RS08660.
- Isotetradecanoyllipoteichoic acid (n=24), linked, unsubstituted + 24 UDP-N-acetyl-alpha-D-glucosamine(2-) <=> 24 H+ + Isotetradecanoyllipoteichoic acid (n=24), linked, N-acetyl-D-glucosamine + 24 UDP in the cytosol. isotetradecanoyl-lipoteichoic acid synthesis (n=24), linked, N-acetylglucosamine substituted (EC 2.7.8.-), encoded by OG1X_RS04840.
- 24 CDPglycerol + Diglucosyl-1,2 diisopentadecanoylglycerol <=> 24 CMP + 24 H+ + Isopentadecanoyllipoteichoic acid (n=24), linked, unsubstituted in the cytosol. isopentadecanoyl-lipoteichoic acid synthesis (n=24), linked, unsubstituted (EC 2.7.8.12), encoded by OG1X_RS04970.
- 24 D-alanine + 24 ATP + Isopentadecanoyllipoteichoic acid (n=24), linked, unsubstituted => 24 AMP + 24 H2O + Isopentadecanoyllipoteichoic acid (n=24), linked, D-alanine substituted + 24 Diphosphate in the cytosol. Isopentadecanoyl-lipoteichoic acid synthesis n=24 unlinked D-alanine substituted, encoded by OG1X_RS08660.
- Isopentadecanoyllipoteichoic acid (n=24), linked, unsubstituted + 24 UDP-N-acetyl-alpha-D-glucosamine(2-) <=> 24 H+ + Isopentadecanoyllipoteichoic acid (n=24), linked, N-acetyl-D-glucosamine + 24 UDP in the cytosol. isopentadecanoyl-lipoteichoic acid synthesis (n=24), linked, N-acetylglucosamine substituted (EC 2.7.8.-), encoded by OG1X_RS04840.
- 24 CDPglycerol + Diglucosyl-1,2 diisohexadecanoylglycerol <=> 24 CMP + 24 H+ + Isohexadecanoyllipoteichoic acid (n=24), linked, unsubstituted in the cytosol. isohexadecanoyl-lipoteichoic acid synthesis (n=24), linked, unsubstituted (EC 2.7.8.12), encoded by OG1X_RS04970.
- 24 D-alanine + 24 ATP + Isohexadecanoyllipoteichoic acid (n=24), linked, unsubstituted => 24 AMP + 24 H2O + Isohexadecanoyllipoteichoic acid (n=24), linked, D-alanine substituted + 24 Diphosphate in the cytosol. Isohexadecanoyl-lipoteichoic acid synthesis n=24 unlinked D-alanine substituted, encoded by OG1X_RS08660.
- Isohexadecanoyllipoteichoic acid (n=24), linked, unsubstituted + 24 UDP-N-acetyl-alpha-D-glucosamine(2-) <=> 24 H+ + Isohexadecanoyllipoteichoic acid (n=24), linked, N-acetyl-D-glucosamine + 24 UDP in the cytosol. isohexadecanoyl-lipoteichoic acid synthesis (n=24), linked, N-acetylglucosamine substituted (EC 2.7.8.-), encoded by OG1X_RS04840.
- Undecaprenyl-diphospho-N-acetylmuramoyl-L-alanyl-gamma-D-glutamyl-L-lysyl-D-alanyl-D-alanine + UDP-N-acetyl-alpha-D-glucosamine(2-) => H+ + Undecaprenyl-diphospho-N-acetylmuramoyl-(N-acetylglucosamine)-L-alanyl-gamma-D-glutamyl-L-lysyl-D-alanyl-D-alanine + UDP in the cytosol. UDP-N-acetylglucosamine-N-acetylmuramyl-(pentapeptide)pyrophosphoryl-undecaprenol N-acetylglucosamine transferase (EC 2.4.1.227), encoded by WP_002355896.1 or OG1X_RS13525.
- ATP + Ammonium + Undecaprenyl-diphospho-N-acetylmuramoyl-(N-acetylglucosamine)-L-alanyl-gamma-D-glutamyl-L-lysyl-D-alanyl-D-alanine => ADP + H+ + phosphate + Undecaprenyl-diphospho-N-acetylmuramoyl-(N-acetylglucosamine)-L-alanyl-D-isoglutaminyl-L-lysyl-D-alanyl-D-alanine in the cytosol. glutamine synthetase (uaaGgla) (EC 6.3.1.2), encoded by OG1X_RS05015.
- H+ + NADPH + UDP-N-acetyl-3-O-(1-carboxyvinyl)-D-glucosamine => NADP+ + UDP-N-acetylmuramate in the cytosol. UDP-N-acetylenolpyruvoylglucosamine reductase (EC 1.1.1.158), encoded by OG1X_RS15195 or WP_002356404.1.
- L-alanine + ATP + UDP-N-acetylmuramate => ADP + H+ + phosphate + UDP-N-acetylmuramoyl-L-alanine in the cytosol. UDP-N-acetylmuramoyl-L-alanine synthetase (EC 6.3.2.8), encoded by OG1X_RS14080.
- ATP + D-Glutamate + UDP-N-acetylmuramoyl-L-alanine => ADP + H+ + phosphate + UDP-N-acetylmuramoyl-L-alanyl-D-glutamate in the cytosol. UDP-N-acetylmuramoyl-L-alanyl-D-glutamate synthetase (EC 6.3.2.9), encoded by WP_002413954.1 or OG1X_RS13520.
- ATP + L-lysine + UDP-N-acetylmuramoyl-L-alanyl-D-glutamate <=> ADP + H+ + phosphate + UDP-N-acetylmuramoyl-L-alanyl-alpha-D-glutamyl-L-lysine in the cytosol. UDP-N-acetylmuramoyl-L-alanyl-D-glutamate:L-lysine ligase, encoded by WP_002385677.1 or OG1X_RS08875.
- meso-2,6-Diaminoheptanedioate + ATP + UDP-N-acetylmuramoyl-L-alanyl-D-glutamate => ADP + H+ + phosphate + UDP-N-acetylmuramoyl-L-alanyl-D-gamma-glutamyl-meso-2,6-diaminopimelate in the cytosol. UDP-N-acetylmuramoyl-L-alanyl-D-glutamyl-meso-2,6-diaminopimelate synthetase (EC 6.3.2.13), encoded by WP_002355117.1.
- D-Alanyl-D-alanine + ATP + UDP-N-acetylmuramoyl-L-alanyl-D-gamma-glutamyl-meso-2,6-diaminopimelate => ADP + H+ + phosphate + UDP-N-acetylmuramoyl-L-alanyl-D-glutamyl-meso-2,6-diaminopimeloyl-D-alanyl-D-alanine in the cytosol. UDP-N-acetylmuramoyl-L-alanyl-D-glutamyl-meso-2,6-diaminopimeloyl-D-alanyl-D-alanine synthetase (EC 6.3.2.15), encoded by WP_002355722.1.
- Farnesyl diphosphate + 8 Isopentenyl diphosphate => 8 Diphosphate + Undecaprenyl diphosphate in the cytosol. Undecaprenyl diphosphate synthase (EC 2.5.1.31), encoded by OG1X_RS05945.

Subsystem: Cell wall biosynthesis